N-glycan degradation in Enterococcus faecium E1162
Subsystem of AGORA2 Enterococcus faecium E1162, a genome-scale metabolic model of Enterococcus faecium E1162, version 2.01. It holds 8 reactions and 15 genes.

- alpha-L-Fucoside + H2O ⇌ L-fucose + alcohol in the cytosol. alpha-L-fucoside fucohydrolase, encoded by E6A31_RS10690 [WP_002287289.1] or arfA [WP_002287297.1] or EFME1162_RS17440 or EFME1162_RS17415.
- CMP-N-acetyl-beta-neuraminate(2-) + alpha-N-acetylneuraminosyl-(2->3)-beta-D-galactosyl-(1->4)-beta-D-glucosylceramide(1-) ⇌ CMP + GD3 + H+ in the cytosol. CMP-N-acetylneuraminate:alpha-N-acetylneuraminyl-2,3-beta-D-galactoside alpha-2,8-N-acetylneuraminyltransferase, encoded by EFME1162_RS15080.
- alpha-N-Acetylneuraminyl-2,3-beta-D-galactosyl-R + CMP-N-acetyl-beta-neuraminate(2-) ⇌ alpha-N-Acetylneuraminyl-2,8-alpha-N-acetylneuraminyl-2,3-beta-D- galactosyl-R + CMP + H+ in the cytosol. CMP-N-acetylneuraminate:alpha-N-acetylneuraminyl-2,3-beta-D-galactoside alpha-2,8-N-acetylneuraminyltransferase, encoded by EFME1162_RS15080.
- N-acetylneuraminate + GT1b ⇌ GQ1 + H2O in the cytosol. Acylneuraminyl hydrolase, encoded by EFME1162_RS19050 or EFME1162_RS15880 or EFME1162_RS17725 or WP_002296776.1 or WP_002287583.1 or EFME1162_RS10590.
- N-acetylneuraminate + D-galactosyl-N-acylsphingosine + H+ ⇌ N-Acetylneuraminyl-Galactosylceramide + H2O in the cytosol. Acylneuraminyl hydrolase, encoded by WP_002296776.1 or WP_002287583.1 or EFME1162_RS10590 or EFME1162_RS17725 or EFME1162_RS15880 or EFME1162_RS19050.
- D-Fuconate ⇌ 2-Dehydro-3-deoxy-D-fuconate + H2O in the cytosol. D-Fuconate hydro-lyase, encoded by E6A31_RS00875 [WP_002289747.1].
- ganglioside GM1 + H2O ⇌ N-Acetyl-D-galactosaminyl-1,4-beta-N-acetylneuraminyl-2,3-alpha-D- galactosyl-1,4-beta-D-glucosylceramide + D-Galactose in the cytosol. D-Galactosyl-N-acetyl-D-galactosaminyl-(N-acetylneuraminyl)-D- galactosyl-D-glucosylceramide galactohydrolase, encoded by E6A31_RS07475 [WP_002289516.1].
- Galactosylglycerol + H2O ⇌ D-Galactose + Glycerol in the cytosol. Galactosylglycerol galactohydrolase, encoded by WP_002296810.1 or WP_002296814.1.

Genes: E6A31_RS10690, arfA, EFME1162_RS17440, EFME1162_RS17415, EFME1162_RS15080, EFME1162_RS19050, EFME1162_RS15880, EFME1162_RS17725, WP_002296776.1, WP_002287583.1, EFME1162_RS10590, E6A31_RS00875, E6A31_RS07475, WP_002296810.1, WP_002296814.1